Fatty acid activation in Comamonas aquatica CJG
Subsystem of EMBL GEMs Comamonas aquatica CJG, a genome-scale metabolic model of Comamonas aquatica CJG. It holds 3 reactions and 3 genes.
The model file names no subsystems; reactions are grouped by the subsystem or pathway that their identifiers have in BiGG, VMH, KEGG or MetaCyc, so a group may be only a fragment of its pathway.

1. Fatty acid  CoA ligase  hexadecanoate, EC 6.2.1.3
   ATP + Coenzyme A + Hexadecanoate (n-C16:0) => AMP + Palmitoyl-CoA (n-C16:0CoA) + Diphosphate  (cytosol)
   Genes: WP_045265974.1 or WP_045266973.1 or WP_045267143.1

2. Fatty acid  CoA ligase  hexadecenoate
   ATP + Coenzyme A + Hexadecenoate (n-C16:1) => AMP + Hexadecenoyl-CoA (n-C16:1CoA) + Diphosphate  (cytosol)
   Genes: WP_045266973.1 or WP_045267143.1

3. Fatty acid  CoA ligase  octadecenoate
   ATP + Coenzyme A + Octadecenoate (n-C18:1) => AMP + Octadecenoyl-CoA (n-C18:1CoA) + Diphosphate  (cytosol)
   Genes: WP_045266973.1 or WP_045267143.1